AGORA2 Staphylococcus aureus subsp aureus VH60, a genome-scale metabolic model of Staphylococcus aureus subsp aureus VH60: subsystems with one or two reactions

Polycyclic aromatic hydrocarbon degradation
- 1-Hydroxy-2-naphthoate + 2 proton + Nicotinamide adenine dinucleotide - reduced + O2 => 1,2-Naphthalenediol + Carbon dioxide + Water + Nicotinamide adenine dinucleotide in the cytosol. Salicylate hydroxylase (EC 1.14.13.1), encoded by B705_RS0102970.
- proton + Nicotinamide adenine dinucleotide - reduced + O2 + Salicylic acid, o-Hydroxybenzoic acid => Catechol + Carbon dioxide + Water + Nicotinamide adenine dinucleotide in the cytosol. salicylate,NADH:oxygen oxidoreductase (1-hydroxylating, decarboxylating) (EC 1.14.13.1), encoded by B705_RS0102970.

Benzoate degradation
- 2-Hydroxymuconate <=> 4-Oxalocrotonate in the cytosol. 4-oxalocrotonate tautomerase (EC 5.3.2.6), encoded by B705_RS0113690.

Vitamin B6 metabolism
- Water + O-Phospho-4-hydroxy-L-threonine => 4-Hydroxy-L-threonine + hydrogenphosphate in the cytosol. 4-Hydroxy-L-threonine synthase (EC 4.2.3.1), encoded by B705_RS0113495.
- Glyceraldehyde 3-phosphate + L-glutamine + D-ribulose 5-phosphate(2-) => L-glutamate + 3 Water + proton + hydrogenphosphate + Pyridoxal 5-phosphate in the cytosol. Pyridoxine biosynthesis glutamine amidotransferase (EC 2.4.2.-), encoded by B705_RS0112070 or B705_RS0112075.

Aminobenzoate degradation
- 4-nitrophenyl phosphate(2-) + Water => proton + hydrogenphosphate + 4-Hydroxynitrobenzene, p-Nitrophenol in the cytosol. 4-Nitrophenyl phosphate phosphohydrolase (EC 3.1.3.1, 3.1.3.2, 3.1.3.41), encoded by B705_RS0107450.
- Benzamide + Water => benzoate + Ammonium in the cytosol. Acylamide aminohydrolase (EC 3.5.1.4), encoded by B705_RS0107190.

Methane metabolism
- formaldehyde + D-ribulose 5-phosphate(2-) <=> D-arabino-6-Phospho-hex-3-ulose in the cytosol. D-arabino-3-Hexulose 6-phosphate formaldehyde-lyase (EC 4.1.2.43), encoded by B705_RS0111815.
- D-arabino-6-Phospho-hex-3-ulose <=> D-Fructose 6-phosphate in the cytosol. 6-phospho-3-hexuloisomerase (EC 5.3.1.27), encoded by B705_RS0111810.

Oxidative phosphorylation
- 4 proton [cytosol] + 0.5 O2 [cytosol] + Ubiquinol-8 [cytosol] => Water [cytosol] + 4 proton [extracellular space] + Ubiquinone-8 [cytosol]. Cytochrome Cbb3 oxidase (Ubiquinol) (EC 1.10.3.10), encoded by 1226740.3.917_10.peg or 1226740.3.918_9.peg or 1226740.3.919_11.peg or 1226740.3.920_12.peg.
- Water + Diphosphate => proton + 2 hydrogenphosphate in the cytosol. Inorganic Diphosphatase (EC 3.6.1.1), encoded by B705_RS0106965.

tRNA Charging
- L-Glutamyl-tRNA(Glu) + proton + Nicotinamide adenine dinucleotide phosphate - reduced => L-Glutamate 1-semialdehyde + Nicotinamide adenine dinucleotide phosphate + tRNA (Glu) in the cytosol. glutamyl-tRNA reductase (EC 1.2.1.70), encoded by B705_RS0111330.
- ATP + L-glutamate + tRNA (Glu) => AMP + L-Glutamyl-tRNA(Glu) + Diphosphate in the cytosol. Glutamyl-tRNA synthetase (EC 6.1.1.17), encoded by B705_RS0112025.

Miscellaneous
- Carbon dioxide + Water <=> proton + Bicarbonate in the cytosol. Carboxylic Acid Dissociation (EC 4.2.1.1), no gene assigned.

Selenoamino acid metabolism
- Water + selenomethionine <=> 2-Oxobutanoate + Methaneselenol + Ammonium in the cytosol. Cystathionine Gamma-Lyase (EC 4.4.1.1), encoded by 1226740.3.1190.peg.

Biosynthesis of siderophore group nonribosomal peptides
- Water + Isochorismate => 2,3-Dihydro-2,3-dihydroxybenzoate + Pyruvate in the cytosol. isochorismatase (EC 3.3.2.1), encoded by B705_RS0107550.

Nitrogen metabolism
- Nicotinamide adenine dinucleotide - reduced + 2 Nitric oxide + 2 O2 => proton + Nicotinamide adenine dinucleotide + 2 Nitrate in the cytosol. nitric oxide dioxygenase (EC 1.14.12.17), encoded by 1226740.3.1616_87.peg.
- Nicotinamide adenine dinucleotide phosphate - reduced + 2 Nitric oxide + 2 O2 => proton + Nicotinamide adenine dinucleotide phosphate + 2 Nitrate in the cytosol. nitric oxide dioxygenase (EC 1.14.12.17), encoded by 1226740.3.1616_87.peg.

Lipoate metabolism
- ATP + Lipoate <=> lipoyl-AMP(1-) + Diphosphate in the cytosol. RE1944 (EC 2.3.1.65), encoded by B705_RS0104900 or B705_RS0108410.

Sulfur metabolism
- 5 proton + 3 Nicotinamide adenine dinucleotide phosphate - reduced + Sulfite => 3 Water + Hydrogen sulfide + 3 Nicotinamide adenine dinucleotide phosphate in the cytosol. sulfite reductase (NADPH2) (EC 1.8.1.2), encoded by 1226740.3.1337_15.peg.
- proton + Nicotinamide adenine dinucleotide phosphate - reduced + Oxidized thioredoxin <=> Nicotinamide adenine dinucleotide phosphate + Reduced thioredoxin in the cytosol. Thioredoxin reductase (EC 1.8.1.9), encoded by B705_RS0102200 or B705_RS0109980 or B705_RS0101370.

Others
- Water + Peptide-L-methionine + Oxidized thioredoxin <=> Peptide-L-methionine (R)-S-oxide + Reduced thioredoxin in the cytosol. Peptide-methionine thioredoxin-disulfide S-oxidoreductase, encoded by B705_RS0103880.